(S)-propane-1,2-diol degradation in an organism or community that the file does not name
Subsystem of P_copri_DSM18205 (cumbof/muODE), a genome-scale metabolic model of an organism or community that the file does not name. It holds 22 reactions and 6 genes.

1. ATP:acetate phosphotransferase (rxn00225_c0), EC 2.7.2.1
   ATP + Acetate ⇌ ADP + Acetylphosphate  (cytosol)
   Genes: NZ_GG662010_1_114 or NZ_GG662011_1_18

2. Ethanol:NAD+ oxidoreductase (rxn00543_c0), EC 1.1.1.1
   NAD + Ethanol ⇌ H+ + NADH + Acetaldehyde  (cytosol)
   Genes: NZ_GG662007_1_281 or NZ_GG662014_1_427

3. Glycerol:NAD+ oxidoreductase (rxn00763_c0), EC 1.1.1.21
   NAD + Glycerol ⇌ H+ + NADH + D-Glyceraldehyde  (cytosol)
   Genes: NZ_GG662007_1_281 or NZ_GG662014_1_348 or NZ_GG662014_1_427 or NZ_GG662014_1_564

4. ATP:propanoate phosphotransferase (rxn00985_c0), EC 2.7.2.15, 2.7.2.1
   ATP + Propionate ⇌ ADP + Propionyl phosphate  (cytosol)
   Genes: NZ_GG662010_1_114 or NZ_GG662011_1_18

5. ATP:butanoate 1-phosphotransferase (rxn01236_c0), EC 2.7.2.7, 2.7.2.1, 2.7.2.15, 2.7.2.14
   ATP + Butyrate ⇌ ADP + Butanoylphosphate  (cytosol)
   Genes: NZ_GG662010_1_114

6. Retinol:NAD+ oxidoreductase (rxn01530_c0), EC 1.1.1.1
   NAD + Retinol ⇌ H+ + NADH + Retinal  (cytosol)
   Genes: NZ_GG662007_1_281 or NZ_GG662014_1_427

7. (R)-Mevalonate:NAD+ oxidoreductase (rxn01608_c0), EC 1.1.1.1
   NADH + Mevaldate → NAD + Mevalonic acid  (cytosol)
   Genes: NZ_GG662007_1_281 or NZ_GG662014_1_427

8. Propane-1,3-diol:NAD+ 1-oxidoreductase (rxn01710_c0), EC 1.1.1.1
   H+ + NADH + Propanal ⇌ NAD + Optal  (cytosol)
   Genes: NZ_GG662007_1_281 or NZ_GG662014_1_427

9. Phenylethylalcohol:NAD+ oxidoreductase (rxn01902_c0), EC 1.1.1.1
   NAD + 2-phenylethanol ⇌ H+ + NADH + alpha-Tolualdehyde  (cytosol)
   Genes: NZ_GG662007_1_281 or NZ_GG662014_1_427

10. ATP:branched-chain-fatty-acid 1-phosphotransferase (rxn02812_c0), EC 2.7.2.7, 2.7.2.1, 2.7.2.15, 2.7.2.14
   H+ + ATP + Isobutyrate ⇌ ADP + 2-Methylpropionyl phosphate  (cytosol)
   Genes: NZ_GG662010_1_114

11. 4-Hydroxyphenylethanol:NAD+ oxidoreductase (rxn02996_c0), EC 1.1.1.1
   NAD + Tyrosol ⇌ H+ + NADH + 4-Hydroxyphenylacetaldehyde  (cytosol)
   Genes: NZ_GG662007_1_281 or NZ_GG662014_1_427

12. rxn03282 (rxn03282_c0), EC 1.1.1.1
   NAD + 5beta-Cholestane-3alpha,7alpha,26-triol ⇌ H+ + NADH + 3alpha,7alpha-Dihydroxy-5beta-cholestan-26-al  (cytosol)
   Genes: NZ_GG662007_1_281 or NZ_GG662014_1_427

13. 3,4-Dihydroxyphenylethyleneglycol:NAD+ oxidoreductase (rxn03333_c0), EC 1.1.1.1
   NAD + 3,4-Dihydroxyphenylethyleneglycol ⇌ H+ + NADH + 3,4-Dihydroxymandelaldehyde  (cytosol)
   Genes: NZ_GG662007_1_281 or NZ_GG662014_1_427

14. 3-Methylbutanol:NAD(P) oxidoreductase (rxn03955_c0), EC 1.1.1.1
   NAD + Isoamyl alcohol ⇌ H+ + NADH + 3-Methylbutanal  (cytosol)
   Genes: NZ_GG662007_1_281 or NZ_GG662014_1_427

15. 1-hydroxymethylnaphthalene:NAD+ oxidoreductase (rxn04726_c0), EC 1.1.1.1
   NAD + 1-Naphthalenemethanol ⇌ H+ + NADH + 1-Naphthaldehyde  (cytosol)
   Genes: NZ_GG662007_1_281 or NZ_GG662014_1_427

16. (2-naphthyl)methanol:NAD+ oxidoreductase (rxn04736_c0), EC 1.1.1.1
   NAD + (2-Naphthyl)methanol ⇌ H+ + NADH + 2-Naphthaldehyde  (cytosol)
   Genes: NZ_GG662007_1_281 or NZ_GG662014_1_427

17. Trichloroethanol:NAD+ oxidoreductase (rxn04908_c0), EC 1.1.1.1
   H+ + NADH + Chloral hydrate → H2O + NAD + Trichloroethanol  (cytosol)
   Genes: NZ_GG662007_1_281 or NZ_GG662014_1_427

18. alcophosphamide:NAD+ oxidoreductase (rxn11809_c0), EC 1.1.1.1
   H+ + NADH + Aldophosphamide ⇌ NAD + Alcophosphamide  (cytosol)
   Genes: NZ_GG662007_1_281 or NZ_GG662014_1_427

19. 2-phenyl-1,3-propanediol monocarbamate:NAD+ oxidoreductase (rxn11834_c0), EC 1.1.1.1
   NAD + 2-Phenyl-1,3-propanediol monocarbamate ⇌ H+ + NADH + 3-Carbamoyl-2-phenylpropionaldehyde  (cytosol)
   Genes: NZ_GG662007_1_281 or NZ_GG662014_1_427

20. 4-hydroxy-5-phenyltetrahydro-1,3-oxazin-2-one:NAD+ oxidoreductase (rxn11838_c0), EC 1.1.1.1
   NAD + 4-Hydroxy-5-phenyltetrahydro-1,3-oxazin-2-one ⇌ H+ + NADH + 5-Phenyl-1,3-oxazinane-2,4-dione  (cytosol)
   Genes: NZ_GG662007_1_281 or NZ_GG662014_1_427

21. trans-3-Chloro-2-propene-1-ol:NAD+ oxidoreductase (rxn14054_c0), EC 1.1.1.1
   NAD + trans-3-Chloro-2-propene-1-ol ⇌ H+ + NADH + 3-Chloroallyl aldehyde  (cytosol)
   Genes: NZ_GG662007_1_281 or NZ_GG662014_1_427

22. cis-3-Chloro-2-propene-1-ol:NAD+ oxidoreductase (rxn14089_c0), EC 1.1.1.1
   NAD + cis-3-Chloro-2-propene-1-ol ⇌ H+ + NADH + cis-3-Chloroallyl aldehyde  (cytosol)
   Genes: NZ_GG662007_1_281 or NZ_GG662014_1_427

Genes: NZ_GG662010_1_114, NZ_GG662011_1_18, NZ_GG662007_1_281, NZ_GG662014_1_427, NZ_GG662014_1_348, NZ_GG662014_1_564